One subsystem of Phenylobacterium-zucineum (paromita98/RECONSTRUCTION-OF-GENOME-SCALE-METABOLIC-MODEL), a genome-scale metabolic model of Phenylobacterium zucineum: 3 reactions and 2 genes.

1. (R)-S-Lactoylglutathione hydrolase, EC 3.1.2.6, 3.1.2.8
   H2O + (R)-S-Lactoylglutathione => H+ + GSH + D-Lactate  (cytosol)
   Genes: NC_011144_1_2129227_2129838 or NC_011144_1_442391_441726

2. (R)-S-Lactoylglutathione methylglyoxal-lyase (isomerizing), EC 4.4.1.5
   (R)-S-Lactoylglutathione <=> GSH + 2-Oxopropanal  (cytosol)

3. S-(2-Hydroxyacyl)glutathione hydrolase, EC 3.1.2.6, 3.1.2.8
   H2O + S-(2-Hydroxyacyl)glutathione => GSH + 2-Hydroxy carboxylate  (cytosol)
   Genes: NC_011144_1_2129227_2129838 or NC_011144_1_442391_441726

Genes: NC_011144_1_2129227_2129838, NC_011144_1_442391_441726

Subsystem: methylglyoxal degradation I